Pathway: Biosynthesis of cofactors - Serratia marcescens SM39 (part 2 of 2)
KEGG pathway smar01240
Organism: Serratia marcescens SM39 (Prokaryotes > Bacteria > Enterobacteria > Serratia)
Derived from the reference map by orthology, which does not show that the pathway is active here.

## Pantothenate biosynthesis, valine/L-aspartate => pantothenate (module M00119, complete in this genome)
3. 2-Dehydropantoate => (R)-Pantoate. (R)-Pantoate + NADP+ <=> 2-Dehydropantoate + NADPH + H+ (R02472, EC 1.1.1.169). Catalysed by 2-dehydropantoate 2-reductase: panE (SM39_0389).
4. New starting compound: L-Aspartate => beta-Alanine. L-Aspartate <=> beta-Alanine + CO2 (R00489, EC 4.1.1.11). Catalysed by aspartate 1-decarboxylase: panD (SM39_3591).
5. (R)-Pantoate + beta-Alanine => Pantothenate. ATP + (R)-Pantoate + beta-Alanine <=> AMP + Diphosphate + Pantothenate (R02473, EC 6.3.2.1). Catalysed by pantoate--beta-alanine ligase: panC (SM39_3590).

## Coenzyme A biosynthesis, pantothenate => CoA (module M00120, complete in this genome)
1. Pantothenate => D-4'-Phosphopantothenate. ATP + Pantothenate <=> ADP + D-4'-Phosphopantothenate (R03018, EC 2.7.1.33). Catalysed by type I pantothenate kinase: coaA (SM39_4239).
2. D-4'-Phosphopantothenate => (R)-4'-Phosphopantothenoyl-L-cysteine. CTP + D-4'-Phosphopantothenate + L-Cysteine <=> CMP + Diphosphate + (R)-4'-Phosphopantothenoyl-L-cysteine (R04231, EC 6.3.2.5). Catalysed by phosphopantothenoylcysteine decarboxylase / phosphopantothenate---cysteine ligase: dfp (SM39_4538).
3. (R)-4'-Phosphopantothenoyl-L-cysteine => Pantetheine 4'-phosphate. (R)-4'-Phosphopantothenoyl-L-cysteine <=> Pantetheine 4'-phosphate + CO2 (R03269, EC 4.1.1.36). Catalysed by phosphopantothenoylcysteine decarboxylase / phosphopantothenate---cysteine ligase: dfp.
4. Pantetheine 4'-phosphate => Dephospho-CoA. ATP + Pantetheine 4'-phosphate <=> Diphosphate + Dephospho-CoA (R03035, EC 2.7.7.3). Catalysed by pantetheine-phosphate adenylyltransferase: coaD (SM39_4543).
5. Dephospho-CoA => CoA. ATP + Dephospho-CoA <=> ADP + CoA (R00130, EC 2.7.1.24). Catalysed by dephospho-CoA kinase: coaE (SM39_0088).

## Biotin biosynthesis, pimeloyl-ACP/CoA => biotin (module M00123, complete in this genome)
1. Pimeloyl-[acyl-carrier protein] => 8-Amino-7-oxononanoate. Pimeloyl-[acyl-carrier protein] + L-Alanine <=> 8-Amino-7-oxononanoate + Acyl-carrier protein + CO2 (R10124, EC 2.3.1.47). Catalysed by 8-amino-7-oxononanoate synthase: bioF (SM39_0730), SM39_2743.
2. New starting compound: Pimeloyl-CoA => 8-Amino-7-oxononanoate. Pimeloyl-CoA + L-Alanine <=> 8-Amino-7-oxononanoate + CoA + CO2 (R03210, EC 2.3.1.47). Catalysed by 8-amino-7-oxononanoate synthase: bioF, SM39_2743.
3. 8-Amino-7-oxononanoate => 7,8-Diaminononanoate. S-Adenosyl-L-methionine + 8-Amino-7-oxononanoate <=> S-Adenosyl-4-methylthio-2-oxobutanoate + 7,8-Diaminononanoate (R03231, EC 2.6.1.62). Catalysed by adenosylmethionine---8-amino-7-oxononanoate aminotransferase: bioA (SM39_0728).
4. 7,8-Diaminononanoate => Dethiobiotin. ATP + 7,8-Diaminononanoate + CO2 <=> ADP + Orthophosphate + Dethiobiotin (R03182, EC 6.3.3.3). Catalysed by dethiobiotin synthetase: bioD (SM39_0732), SM39_1737.
5. Dethiobiotin => Biotin. Dethiobiotin + Sulfur donor + 2 S-Adenosyl-L-methionine + 2 e- + 2 H+ <=> Biotin + 2 L-Methionine + 2 5'-Deoxyadenosine (R01078, EC 2.8.1.6). Catalysed by biotin synthase: bioB (SM39_0729).

## Molybdenum cofactor biosynthesis, GTP => molybdenum cofactor (module M00880, complete in this genome)
1. GTP => (8S)-3',8-Cyclo-7,8-dihydroguanosine 5'-triphosphate. GTP + S-Adenosyl-L-methionine + Reduced acceptor <=> (8S)-3',8-Cyclo-7,8-dihydroguanosine 5'-triphosphate + 5'-Deoxyadenosine + L-Methionine + Acceptor (R09394, EC 4.1.99.22). Catalysed by GTP 3',8-cyclase: moaA (SM39_0740).
2. (8S)-3',8-Cyclo-7,8-dihydroguanosine 5'-triphosphate => Precursor Z. (8S)-3',8-Cyclo-7,8-dihydroguanosine 5'-triphosphate + H2O <=> Precursor Z + Diphosphate (R11372, EC 4.6.1.17). Catalysed by cyclic pyranopterin monophosphate synthase: moaC (SM39_0742).
3. Precursor Z => Molybdopterin. Precursor Z + 2 Thiocarboxy-[sulfur-carrier protein] <=> Molybdopterin + 2 Sulfur-carrier protein (R09395, EC 2.8.1.12). Catalysed by molybdopterin synthase catalytic subunit: moaE (SM39_0744).
4. Molybdopterin => Adenylated molybdopterin. ATP + Molybdopterin <=> Diphosphate + Adenylated molybdopterin (R09726, EC 2.7.7.75). Catalysed by molybdopterin adenylyltransferase: moaB (SM39_0741); molybdopterin adenylyltransferase: mog (SM39_0008).
5. Adenylated molybdopterin => Molybdoenzyme molybdenum cofactor. Adenylated molybdopterin + Molybdate <=> Molybdoenzyme molybdenum cofactor + AMP + H2O (R09735, EC 2.10.1.1). Catalysed by molybdopterin molybdotransferase: moeA (SM39_0981).

## Adenine ribonucleotide biosynthesis, IMP => ADP,ATP (module M00049, complete in this genome)
1. IMP => N6-(1,2-Dicarboxyethyl)-AMP. GTP + IMP + L-Aspartate <=> GDP + Orthophosphate + N6-(1,2-Dicarboxyethyl)-AMP (R01135, EC 6.3.4.4). Catalysed by adenylosuccinate synthase: purA (SM39_4715).
2. N6-(1,2-Dicarboxyethyl)-AMP => AMP. N6-(1,2-Dicarboxyethyl)-AMP <=> Fumarate + AMP (R01083, EC 4.3.2.2). Catalysed by adenylosuccinate lyase: purB (SM39_1499).
3. AMP => ADP. ATP + AMP <=> 2 ADP (R00127, EC 2.7.4.3). Catalysed by adenylate kinase: adk (SM39_0460).
4. ADP => ATP. ATP + NDP <=> ADP + Nucleoside triphosphate (R00331, EC 2.7.4.6). Catalysed by nucleoside-diphosphate kinase: ndk.

## Lipoic acid biosynthesis, plants and bacteria, octanoyl-ACP => dihydrolipoyl-E2/H (module M00881, complete in this genome)
1. Octanoyl-[acp] => [Lipoyl-carrier protein E2]-N6-octanoyl-L-lysine. Octanoyl-[acp] + Lipoyl-carrier protein E2 <=> [Lipoyl-carrier protein E2]-N6-octanoyl-L-lysine + Acyl-carrier protein (R12427, EC 2.3.1.181). Catalysed by lipoyl(octanoyl) transferase: lipB (SM39_0612).
2. [Lipoyl-carrier protein E2]-N6-octanoyl-L-lysine => Enzyme N6-(dihydrolipoyl)lysine. [Lipoyl-carrier protein E2]-N6-octanoyl-L-lysine + [Fe-S] cluster scaffold protein carrying a [4Fe-4S]2+ cluster + 2 S-Adenosyl-L-methionine + 2 Reduced [2Fe-2S] ferredoxin + 8 H+ <=> Enzyme N6-(dihydrolipoyl)lysine + [Fe-S] cluster scaffold protein + 2 Hydrogen sulfide + 4 Fe2+ + 2 L-Methionine + 2 5'-Deoxyadenosine + 2 Oxidized [2Fe-2S] ferredoxin (R12423, EC 2.8.1.8). Catalysed by lipoyl synthase: lipA (SM39_0611).
3. From the substrate of step 1: Octanoyl-[acp] => [Glycine cleavage system H]-N6-octanoyl-L-lysine. Octanoyl-[acp] + Glycine cleavage system H <=> [Glycine cleavage system H]-N6-octanoyl-L-lysine + Acyl-carrier protein (R12428, EC 2.3.1.181). Catalysed by lipoyl(octanoyl) transferase: lipB.
4. [Glycine cleavage system H]-N6-octanoyl-L-lysine => Dihydrolipoylprotein. [Glycine cleavage system H]-N6-octanoyl-L-lysine + [Fe-S] cluster scaffold protein carrying a [4Fe-4S]2+ cluster + 2 S-Adenosyl-L-methionine + 2 Reduced [2Fe-2S] ferredoxin + 8 H+ <=> Dihydrolipoylprotein + [Fe-S] cluster scaffold protein + 2 Hydrogen sulfide + 4 Fe2+ + 2 L-Methionine + 2 5'-Deoxyadenosine + 2 Oxidized [2Fe-2S] ferredoxin (R12424, EC 2.8.1.8). Catalysed by lipoyl synthase: lipA.

## Glutathione biosynthesis, glutamate => glutathione (module M00118, complete in this genome)
1. L-Glutamate => gamma-L-Glutamyl-L-cysteine. ATP + L-Glutamate + L-Cysteine <=> ADP + Orthophosphate + gamma-L-Glutamyl-L-cysteine (R00894, EC 6.3.2.2). Catalysed by glutamate---cysteine ligase: gshA (SM39_0166).
2. gamma-L-Glutamyl-L-cysteine => Glutathione. ATP + gamma-L-Glutamyl-L-cysteine + Glycine <=> ADP + Orthophosphate + Glutathione (R00497, EC 6.3.2.3). Catalysed by glutathione synthase: gshB (SM39_3619).

## Menaquinone biosynthesis, chorismate (+ polyprenyl-PP) => menaquinol (module M00116, partly present)
1. Chorismate <=> Isochorismate. Reaction R01717. No gene is listed for this step.
2. Isochorismate => 2-Succinyl-5-enolpyruvyl-6-hydroxy-3-cyclohexene-1-carboxylate. Isochorismate + 2-Oxoglutarate <=> 2-Succinyl-5-enolpyruvyl-6-hydroxy-3-cyclohexene-1-carboxylate + CO2 (R08165, EC 2.2.1.9). Catalysed by 2-succinyl-5-enolpyruvyl-6-hydroxy-3-cyclohexene-1-carboxylate synthase: menD (SM39_2881).
3. 2-Succinyl-5-enolpyruvyl-6-hydroxy-3-cyclohexene-1-carboxylate => (1R,6R)-6-Hydroxy-2-succinylcyclohexa-2,4-diene-1-carboxylate. 2-Succinyl-5-enolpyruvyl-6-hydroxy-3-cyclohexene-1-carboxylate <=> (1R,6R)-6-Hydroxy-2-succinylcyclohexa-2,4-diene-1-carboxylate + Pyruvate (R08166, EC 4.2.99.20). Catalysed by 2-succinyl-6-hydroxy-2,4-cyclohexadiene-1-carboxylate synthase: SM39_2880.
4. (1R,6R)-6-Hydroxy-2-succinylcyclohexa-2,4-diene-1-carboxylate => 2-Succinylbenzoate. 2-Succinylbenzoate + H2O <=> (1R,6R)-6-Hydroxy-2-succinylcyclohexa-2,4-diene-1-carboxylate (R04031, EC 4.2.1.113). Catalysed by o-succinylbenzoate synthase: menC (SM39_2878).
5. 2-Succinylbenzoate => 2-Succinylbenzoyl-CoA. ATP + 2-Succinylbenzoate + CoA <=> AMP + Diphosphate + 2-Succinylbenzoyl-CoA (R04030, EC 6.2.1.26). Catalysed by o-succinylbenzoate---CoA ligase: menE (SM39_2877).
6. 2-Succinylbenzoyl-CoA => 1,4-Dihydroxy-2-naphthoyl-CoA. 2-Succinylbenzoyl-CoA <=> 1,4-Dihydroxy-2-naphthoyl-CoA + H2O (R07263, EC 4.1.3.36). Catalysed by naphthoate synthase: menB (SM39_2879).
7. 1,4-Dihydroxy-2-naphthoyl-CoA => 1,4-Dihydroxy-2-naphthoate. 1,4-Dihydroxy-2-naphthoyl-CoA + H2O <=> 1,4-Dihydroxy-2-naphthoate + CoA (R07262, EC 3.1.2.28). Catalysed by 1,4-dihydroxy-2-naphthoyl-CoA hydrolase: SM39_1639.
8. 1,4-Dihydroxy-2-naphthoate + all-trans-Polyprenyl diphosphate => Demethylmenaquinol. all-trans-Polyprenyl diphosphate + 1,4-Dihydroxy-2-naphthoate <=> Demethylmenaquinol + Diphosphate + CO2 (R10757, EC 2.5.1.74). Catalysed by 1,4-dihydroxy-2-naphthoate polyprenyltransferase: menA (SM39_4628).
9. Demethylmenaquinol => Menaquinol. Demethylmenaquinol + S-Adenosyl-L-methionine <=> Menaquinol + S-Adenosyl-L-homocysteine (R09736, EC 2.1.1.163). Catalysed by demethylmenaquinone methyltransferase / 2-methoxy-6-polyprenyl-1,4-benzoquinol methylase: ubiE.

## Pimeloyl-ACP biosynthesis, BioC-BioH pathway, malonyl-ACP => pimeloyl-ACP (module M00572, partly present)
1. Malonyl-[acyl-carrier protein] => Malonyl-[acp] methyl ester. S-Adenosyl-L-methionine + Malonyl-[acyl-carrier protein] <=> S-Adenosyl-L-homocysteine + Malonyl-[acp] methyl ester (R09543, EC 2.1.1.197). Catalysed by malonyl-CoA O-methyltransferase: bioC (SM39_0731).
2. Malonyl-[acp] methyl ester => 3-Ketoglutaryl-[acp] methyl ester. Malonyl-[acp] methyl ester + Malonyl-[acyl-carrier protein] <=> 3-Ketoglutaryl-[acp] methyl ester + CO2 + Acyl-carrier protein (R10115, EC 2.3.1.179, 2.3.1.41). Catalysed by 3-oxoacyl-[acyl-carrier-protein] synthase I: fabB (SM39_2963); 3-oxoacyl-[acyl-carrier-protein] synthase II: SM39_1203, fabF (SM39_1378).
3. 3-Ketoglutaryl-[acp] methyl ester => 3-Hydroxyglutaryl-[acp] methyl ester. 3-Ketoglutaryl-[acp] methyl ester + NADPH + H+ <=> 3-Hydroxyglutaryl-[acp] methyl ester + NADP+ (R10116, EC 1.1.1.100). Catalysed by 3-oxoacyl-[acyl-carrier protein] reductase: fabG (SM39_1376), SM39_2504, SM39_3328, SM39_3894, SM39_4376, SM39_4956.
4. 3-Hydroxyglutaryl-[acp] methyl ester => Enoylglutaryl-[acp] methyl ester. 3-Hydroxyglutaryl-[acp] methyl ester <=> Enoylglutaryl-[acp] methyl ester + H2O (R10117, EC 4.2.1.59). Catalysed by 3-hydroxyacyl-[acyl-carrier-protein] dehydratase: SM39_1831, fabZ (SM39_3377).
5. Enoylglutaryl-[acp] methyl ester => Glutaryl-[acp] methyl ester. Reaction R10118. No gene is listed for this step.
6. Glutaryl-[acp] methyl ester => 3-Ketopimeloyl-[acp] methyl ester. Glutaryl-[acp] methyl ester + Malonyl-[acyl-carrier protein] <=> 3-Ketopimeloyl-[acp] methyl ester + CO2 + Acyl-carrier protein (R10119, EC 2.3.1.179, 2.3.1.41). Catalysed by 3-oxoacyl-[acyl-carrier-protein] synthase I: fabB; 3-oxoacyl-[acyl-carrier-protein] synthase II: SM39_1203, fabF.
7. 3-Ketopimeloyl-[acp] methyl ester => 3-Hydroxypimeloyl-[acp] methyl ester. 3-Ketopimeloyl-[acp] methyl ester + NADPH + H+ <=> 3-Hydroxypimeloyl-[acp] methyl ester + NADP+ (R10120, EC 1.1.1.100). Catalysed by 3-oxoacyl-[acyl-carrier protein] reductase: fabG, SM39_2504, SM39_3328, SM39_3894, SM39_4376, SM39_4956.
8. 3-Hydroxypimeloyl-[acp] methyl ester => Enoylpimeloyl-[acp] methyl ester. 3-Hydroxypimeloyl-[acp] methyl ester <=> Enoylpimeloyl-[acp] methyl ester + H2O (R10121, EC 4.2.1.59). Catalysed by 3-hydroxyacyl-[acyl-carrier-protein] dehydratase: SM39_1831, fabZ.
9. Enoylpimeloyl-[acp] methyl ester => Pimeloyl-[acyl-carrier protein] methyl ester. Reaction R10122. No gene is listed for this step.
10. Pimeloyl-[acyl-carrier protein] methyl ester => Pimeloyl-[acyl-carrier protein]. Pimeloyl-[acyl-carrier protein] methyl ester + H2O <=> Pimeloyl-[acyl-carrier protein] + Methanol (R09725, EC 3.1.1.85). Catalysed by pimeloyl-[acyl-carrier protein] methyl ester esterase: bioH (SM39_4082).

## NAD biosynthesis, tryptophan => quinolinate => NAD (module M00912, partly present)
1. L-Tryptophan => L-Formylkynurenine. L-Tryptophan + Oxygen <=> L-Formylkynurenine (R00678, EC 1.13.11.11). Catalysed by tryptophan 2,3-dioxygenase: SM39_0472, SM39_2497.
2. L-Formylkynurenine => L-Kynurenine. L-Formylkynurenine + H2O <=> Formate + L-Kynurenine (R01959, EC 3.5.1.9). Catalysed by arylformamidase: SM39_1824.
3. L-Kynurenine => 3-Hydroxy-L-kynurenine. Reaction R01960. No gene is listed for this step.
4. 3-Hydroxy-L-kynurenine => 3-Hydroxyanthranilate. Reaction R02668. No gene is listed for this step.
5. 3-Hydroxyanthranilate => 2-Amino-3-carboxymuconate semialdehyde. Reaction R02665. No gene is listed for this step.
6. 2-Amino-3-carboxymuconate semialdehyde => Quinolinate. Quinolinate + H2O <=> 2-Amino-3-carboxymuconate semialdehyde (R04293). Non-enzymatic.
7. Quinolinate => Nicotinate D-ribonucleotide. Reaction R03348 (nadC), as in step 3 of module M00115.
8. Nicotinate D-ribonucleotide => Deamino-NAD+. Reaction R03005 (nadD), as in step 4 of module M00115.
9. Deamino-NAD+ => NAD+. Reaction R00257 (SM39_3249), as in step 5 of module M00115.

## C1-unit interconversion, prokaryotes (module M00140, partly present)
1. Tetrahydrofolate => 5,10-Methylenetetrahydrofolate. 5,10-Methylenetetrahydrofolate + Glycine + H2O <=> Tetrahydrofolate + L-Serine (R00945, EC 2.1.2.1). Catalysed by glycine hydroxymethyltransferase: glyA (SM39_3236).
2. 5,10-Methylenetetrahydrofolate <=> 5,10-Methenyltetrahydrofolate. 5,10-Methylenetetrahydrofolate + NADP+ <=> 5,10-Methenyltetrahydrofolate + NADPH (R01220, EC 1.5.1.5). Catalysed by methylenetetrahydrofolate dehydrogenase (NADP+) / methenyltetrahydrofolate cyclohydrolase: folD (SM39_0514).
3. 5,10-Methenyltetrahydrofolate <=> 10-Formyltetrahydrofolate. 5,10-Methenyltetrahydrofolate + H2O <=> 10-Formyltetrahydrofolate + H+ (R01655, EC 3.5.4.9). Catalysed by methylenetetrahydrofolate dehydrogenase (NADP+) / methenyltetrahydrofolate cyclohydrolase: folD.
4. 10-Formyltetrahydrofolate => Tetrahydrofolate. Reaction R00943. No gene is listed for this step.

## Further reactions
* Cob(II)yrinate a,c diamide => Adenosyl cobyrinate a,c diamide. 2 ATP + 2 Cob(II)yrinate a,c diamide + [Reduced NADPH---hemoprotein reductase] <=> 2 Triphosphate + 2 Adenosyl cobyrinate a,c diamide + [Oxidized NADPH---hemoprotein reductase] (R12184, EC 2.5.1.17). Catalysed by cob(I)alamin adenosyltransferase: btuR (SM39_2111).
* Coproporphyrin III => Fe-coproporphyrin III. Fe-coproporphyrin III + 2 H+ <=> Coproporphyrin III + Fe2+ (R11329, EC 4.99.1.9). Catalysed by protoporphyrin/coproporphyrin ferrochelatase: hemH.
* D-Fructose 6-phosphate => D-Mannose 6-phosphate. D-Mannose 6-phosphate <=> D-Fructose 6-phosphate (R00772, EC 5.3.1.8). Catalysed by mannose-6-phosphate isomerase: manA (SM39_1725).
* Glycine => 5-Aminolevulinate. Succinyl-CoA + Glycine <=> 5-Aminolevulinate + CoA + CO2 (R00830, EC 2.3.1.37). Catalysed by 5-aminolevulinate synthase: SM39_1297.
* D-Glucose 1-phosphate => UDP-glucose. UTP + D-Glucose 1-phosphate <=> Diphosphate + UDP-glucose (R00289, EC 2.7.7.9). Catalysed by UTP--glucose-1-phosphate uridylyltransferase: SM39_1015, SM39_1016, SM39_1038, galU (SM39_2182).
* UDP-glucose => UDP-glucuronate. UDP-glucose + H2O + 2 NAD+ <=> UDP-glucuronate + 2 NADH + 2 H+ (R00286, EC 1.1.1.22). Catalysed by UDPglucose 6-dehydrogenase: ugd (SM39_2181).
* Thiamin monophosphate => Thiamine. Thiamin monophosphate + H2O <=> Thiamine + Orthophosphate (R02135, EC 3.1.3.1). Catalysed by alkaline phosphatase: phoA, SM39_3714.
* 8-Amino-7-(carboxyamino)nonanoate => Dethiobiotin. 8-Amino-7-(carboxyamino)nonanoate + ATP <=> Dethiobiotin + ADP + Orthophosphate (R12934, EC 6.3.3.3). Catalysed by dethiobiotin synthetase: bioD, SM39_1737.
* Chorismate => 4-Amino-4-deoxychorismate. Chorismate + L-Glutamine <=> 4-Amino-4-deoxychorismate + L-Glutamate (R01716, EC 2.6.1.85). Catalysed by para-aminobenzoate synthetase component II: pabA (SM39_4031); para-aminobenzoate synthetase component I: pabB (SM39_2286).
* 4-Amino-4-deoxychorismate => 4-Aminobenzoate. 4-Amino-4-deoxychorismate <=> 4-Aminobenzoate + Pyruvate (R05553, EC 4.1.3.38). Catalysed by 4-amino-4-deoxychorismate lyase: pabC (SM39_1379).
* Phylloquinone => Phylloquinol. Phylloquinone + NADH + H+ <=> Phylloquinol + NAD+ (R03816, EC 1.6.5.2). Catalysed by NAD(P)H dehydrogenase (quinone): SM39_0298; NAD(P)H dehydrogenase (quinone): SM39_0595, wrbA (SM39_1286).
* Heme => Heme O. Heme + H2O + trans,trans-Farnesyl diphosphate <=> Heme O + Diphosphate (R07411, EC 2.5.1.141). Catalysed by heme o synthase: cyoE (SM39_0392).
* GTP => 7,8-Dihydroneopterin 3'-triphosphate. GTP + H2O <=> 7,8-Dihydroneopterin 3'-triphosphate + Formate (R00424, EC 3.5.4.16). Catalysed by GTP cyclohydrolase IA: folE; GTP cyclohydrolase IB: SM39_2059.
* 7,8-Dihydroneopterin 3'-triphosphate => 6-Pyruvoyltetrahydropterin. 7,8-Dihydroneopterin 3'-triphosphate <=> 6-Pyruvoyltetrahydropterin + Triphosphate (R04286, EC 4.2.3.12). Catalysed by 6-pyruvoyltetrahydropterin/6-carboxytetrahydropterin synthase: sscR (SM39_0121).
* 4-Methyl-5-(2-phosphooxyethyl)thiazole + 4-Amino-5-hydroxymethyl-2-methylpyrimidine diphosphate => Thiamin monophosphate. 4-Amino-5-hydroxymethyl-2-methylpyrimidine diphosphate + 4-Methyl-5-(2-phosphooxyethyl)thiazole <=> Diphosphate + Thiamin monophosphate (R03223, EC 2.5.1.3). Catalysed by thiamine-phosphate pyrophosphorylase: thiE.
* Menaquinone => Menaquinol. Menaquinone + H+ + NADH <=> Menaquinol + NAD+ (R02964, EC 1.6.5.2). Catalysed by NAD(P)H dehydrogenase (quinone): SM39_0298; NAD(P)H dehydrogenase (quinone): SM39_0595, wrbA.
* NAD+ => NADP+. ATP + NAD+ <=> ADP + NADP+ (R00104, EC 2.7.1.23). Catalysed by NAD+ kinase: ppnK (SM39_3283).
* Dihydrofolate <=> Folate. Dihydrofolate + NAD+ <=> Folate + NADH + H+ (R02235, EC 1.5.1.3). Catalysed by dihydrofolate reductase: folA.
* Folate => Tetrahydrofolate. Tetrahydrofolate + 2 NAD+ <=> Folate + 2 NADH + 2 H+ (R00937, EC 1.5.1.3). Catalysed by dihydrofolate reductase: folA.
* Tetrahydrofolate <=> THF-L-glutamate. ATP + Tetrahydrofolate + L-Glutamate <=> ADP + Orthophosphate + THF-L-glutamate (R00942, EC 6.3.2.17). Catalysed by dihydrofolate synthase / folylpolyglutamate synthase: folC.
* Folate => Tetrahydrofolate. Tetrahydrofolate + 2 NADP+ <=> Folate + 2 NADPH + 2 H+ (R00940, EC 1.5.1.3). Catalysed by dihydrofolate reductase: folA.
* Dihydrofolate <=> Folate. Dihydrofolate + NADP+ <=> Folate + NADPH + H+ (R02236, EC 1.5.1.3). Catalysed by dihydrofolate reductase: folA.
* UDP-glucuronate <=> UDP-D-galacturonate (R01385, EC 5.1.3.6). Catalysed by UDP-glucuronate 4-epimerase: uge (SM39_2180).
* Thiamine => 5-(2-Hydroxyethyl)-4-methylthiazole + 4-Amino-5-hydroxymethyl-2-methylpyrimidine. Thiamine + H2O <=> 4-Amino-5-hydroxymethyl-2-methylpyrimidine + 5-(2-Hydroxyethyl)-4-methylthiazole + H+ (R02133, EC 3.5.99.2). Catalysed by thiaminase (transcriptional activator TenA): SM39_2621.
* 4-Amino-5-hydroxymethyl-2-methylpyrimidine => 4-Amino-2-methyl-5-(phosphooxymethyl)pyrimidine. ATP + 4-Amino-5-hydroxymethyl-2-methylpyrimidine <=> ADP + 4-Amino-2-methyl-5-(phosphooxymethyl)pyrimidine (R03471, EC 2.7.1.49). Catalysed by hydroxymethylpyrimidine/phosphomethylpyrimidine kinase: thiD.
* 5-(2-Hydroxyethyl)-4-methylthiazole => 4-Methyl-5-(2-phosphooxyethyl)thiazole. ATP + 5-(2-Hydroxyethyl)-4-methylthiazole <=> ADP + 4-Methyl-5-(2-phosphooxyethyl)thiazole (R04448, EC 2.7.1.50). Catalysed by hydroxyethylthiazole kinase: thiM (SM39_3184).
* Enzyme N6-(dihydrolipoyl)lysine <=> Enzyme N6-(lipoyl)lysine. Enzyme N6-(dihydrolipoyl)lysine + NAD+ <=> Enzyme N6-(lipoyl)lysine + NADH + H+ (R07618, EC 1.8.1.4). Catalysed by dihydrolipoyl dehydrogenase: lpdA (SM39_3604), SM39_4647.
* Pyridoxal <=> Pyridoxal phosphate. ATP + Pyridoxal <=> ADP + Pyridoxal phosphate (R00174, EC 2.7.1.35). Catalysed by pyridoxine kinase: pdxY (SM39_1684), SM39_1999.
* L-Methionine => S-Adenosyl-L-methionine. Orthophosphate + Diphosphate + S-Adenosyl-L-methionine <=> ATP + L-Methionine + H2O (R00177, EC 2.5.1.6). Catalysed by S-adenosylmethionine synthetase: metK (SM39_3569).
* Nicotinamide => Nicotinate. Nicotinamide + H2O <=> Nicotinate + Ammonia (R01268, EC 3.5.1.19). Catalysed by nicotinamidase/pyrazinamidase: pncA (SM39_2197).
* Nicotinate => Nicotinate D-ribonucleotide. Nicotinate D-ribonucleotide + Diphosphate + ADP + Orthophosphate <=> Nicotinate + 5-Phospho-alpha-D-ribose 1-diphosphate + ATP + H2O + H+ (R01724, EC 6.3.4.21). Catalysed by nicotinate phosphoribosyltransferase: pncB (SM39_1186).
* Cob(I)alamin => Cobamide coenzyme. ATP + Cob(I)alamin <=> Triphosphate + Cobamide coenzyme (R01492, EC 2.5.1.17). Catalysed by cob(I)alamin adenosyltransferase: btuR.
* Pyridoxine <=> Pyridoxine phosphate. ATP + Pyridoxine <=> ADP + Pyridoxine phosphate (R01909, EC 2.7.1.35). Catalysed by pyridoxine kinase: pdxY, SM39_1999.
* L-Cysteine => [Enzyme]-S-sulfanylcysteine. [Enzyme]-cysteine + L-Cysteine <=> [Enzyme]-S-sulfanylcysteine + L-Alanine (R07460, EC 2.8.1.7). Catalysed by cysteine desulfurase: iscS (SM39_3228).
* Octanoic acid => [Lipoyl-carrier protein E2]-N6-octanoyl-L-lysine. ATP + Octanoic acid + Lipoyl-carrier protein E2 <=> [Lipoyl-carrier protein E2]-N6-octanoyl-L-lysine + AMP + Diphosphate (R12429, EC 6.3.1.20). Catalysed by lipoate---protein ligase: lplA (SM39_1623).
* 7,8-Dihydrobiopterin => Tetrahydrobiopterin. Tetrahydrobiopterin + NADP+ <=> 7,8-Dihydrobiopterin + NADPH + H+ (R11765, EC 1.5.1.3). Catalysed by dihydrofolate reductase: folA.
* THF-polyglutamate <=> THF-polyglutamate. ATP + THF-polyglutamate(n) + L-Glutamate <=> ADP + Orthophosphate + THF-polyglutamate(n+1) (R04241, EC 6.3.2.17). Catalysed by dihydrofolate synthase / folylpolyglutamate synthase: folC.

## Other genes on the map
* SM39_4789: putative sterol carrier protein [K24843]

## Modules complete in this genome
* Riboflavin biosynthesis, plants and bacteria, GTP => riboflavin/FMN/FAD (M00125)
* Tetrahydrofolate biosynthesis, GTP => THF (M00126)
* Thiamine biosynthesis, prokaryotes, AIR (+ DXP/tyrosine) => TMP/TPP (M00127)
* Adenine ribonucleotide biosynthesis, IMP => ADP,ATP (M00049)
* De novo pyrimidine biosynthesis, glutamine (+ PRPP) => UMP (M00051)
* Pyrimidine ribonucleotide biosynthesis, UMP => UDP/UTP,CDP/CTP (M00052)
* NAD biosynthesis, aspartate => quinolinate => NAD (M00115)
* Ubiquinone biosynthesis, prokaryotes, chorismate (+ polyprenyl-PP) => ubiquinol (M00117)
* Glutathione biosynthesis, glutamate => glutathione (M00118)
* Pantothenate biosynthesis, valine/L-aspartate => pantothenate (M00119)
* Coenzyme A biosynthesis, pantothenate => CoA (M00120)
* Heme biosynthesis, plants and bacteria, glutamate => heme (M00121)
* Biotin biosynthesis, pimeloyl-ACP/CoA => biotin (M00123)
* Pyridoxal phosphate biosynthesis, erythrose-4P => pyridoxal-P (M00124)
* Siroheme biosynthesis, glutamyl-tRNA => siroheme (M00846)
* Lipoic acid biosynthesis, plants and bacteria, octanoyl-ACP => dihydrolipoyl-E2/H (M00881)
* Molybdenum cofactor biosynthesis, GTP => molybdenum cofactor (M00880)
* Ubiquinone biosynthesis, O2-independent, prokaryotes, chorismate (+ polyprenyl-PP) => ubiquinol (M00989)
